A KEGG organism pathway
Organism: Priestia megaterium DSM 319 (Prokaryotes > Bacteria > Bacilli > Priestia)
Projected from a reference pathway through KEGG orthologs, so not all of it need apply to this organism.

## Genes
lcfA (BMD_0612): long chain fatty acid-CoA ligase [K01897; EC 6.2.1.3]
BMD_2317: putative long-chain fatty-acid-CoA ligase [K01897; EC 6.2.1.3]
BMD_2482: AMP-binding enzyme, possible long chain fatty acid CoA ligase [K01897; EC 6.2.1.3]
lcfA (BMD_4720): long-chain-fatty-acid--CoA ligase [K01897; EC 6.2.1.3]
icd (BMD_4755): isocitrate dehydrogenase, NADP-dependent [K00031; EC 1.1.1.42]
BMD_0978: 3-hydroxy-3-methylglutaryl coenzyme A lyase [K01640; EC 4.1.3.4]
BMD_4394: hydroxymethylglutaryl-CoA lyase [K01640; EC 4.1.3.4]
BMD_3040: catalase [K03781; EC 1.11.1.6]
katA (BMD_5226): catalase [K03781; EC 1.11.1.6]
sodC (BMD_2091): copper/zinc superoxide dismutase [K04565; EC 1.15.1.1]
sodC (BMD_4938): copper/zinc superoxide dismutase [K04565; EC 1.15.1.1]
BMD_2711: superoxide dismutase [K04564; EC 1.15.1.1]
sodA (BMD_4502): superoxide dismutase (Mn) [K04564; EC 1.15.1.1]

This pathway is Peroxisome - Priestia megaterium DSM 319.
KEGG pathway bmd04146
Class: Cellular Processes > Transport and catabolism
